FNED7-bin-9 (celawson87/reverseEcology): Fatty acid biosynthesis
Organism: an organism or community that the file does not name
26 reactions and 13 genes.
The model file names no subsystems; reactions are grouped by the subsystem or pathway that their identifiers have in BiGG, VMH, KEGG or MetaCyc, so a group may be only a fragment of its pathway.

- NADH + H+ + (2E)-Dodecenoyl-[acp] -> NAD + Dodecanoyl-ACP in the cytosol. Dodecanoyl acyl carrier protein malonyl CoA C acyltransferasedecarboxylating oxoacyl and enoyl reducing (EC 1.3.1.9, 2.3.1.86), encoded by FNED7-bin-9_CDS_2209.
- H+ + Dodecanoyl-ACP + Malonyl-acyl-carrierprotein- -> CO2 + 3-oxotetradecanoyl-acp + ACP in the cytosol. dodecanoyl acyl carrier protein malonyl acyl carrier protein C acyltransferase decarboxylating (EC 2.3.1.179, 2.3.1.180, 2.3.1.41), encoded by ((FNED7-bin-9_CDS_2375 or FNED7-bin-9_CDS_1366) and (FNED7-bin-9_CDS_2373 or FNED7-bin-9_CDS_1368)) or FNED7-bin-9_CDS_1993.
- NADP + HMA <-> NADPH + H+ + 3-oxotetradecanoyl-acp in the cytosol. 3R 3 Hydroxytetradecanoyl acyl carrier protein NADP oxidoreductase (EC 1.1.1.100, 2.3.1.85, 2.3.1.86), encoded by FNED7-bin-9_CDS_1748 or FNED7-bin-9_CDS_2462 or FNED7-bin-9_CDS_2208.
- CoA + hexadecanoyl-acp <-> Palmitoyl-CoA + ACP in the cytosol. Acyl carrier protein acetyltransferase, encoded by FNED7-bin-9_CDS_1369 or FNED7-bin-9_CDS_2372.
- Malonyl-CoA + ACP <-> CoA + Malonyl-acyl-carrierprotein- in the cytosol. Malonyl CoA acyl carrier protein S malonyltransferase (EC 2.3.1.39, 2.3.1.85, 2.3.1.86), encoded by FNED7-bin-9_CDS_1369 or FNED7-bin-9_CDS_2372.
- H+ + Butyryl-ACP + Malonyl-acyl-carrierprotein- -> CO2 + 3-Oxohexanoyl-[acp] + ACP in the cytosol. butyryl acyl carrier protein malonyl acyl carrier protein C acyltransferase decarboxylating (EC 2.3.1.179, 2.3.1.180, 2.3.1.41), encoded by ((FNED7-bin-9_CDS_1368 or FNED7-bin-9_CDS_2373) and (FNED7-bin-9_CDS_2375 or FNED7-bin-9_CDS_1366)) or FNED7-bin-9_CDS_1993.
- NADP + D-3-Hydroxyhexanoyl-[acp] <-> NADPH + H+ + 3-Oxohexanoyl-[acp] in the cytosol. (3R)-3-Hydroxyhexanoyl-[acyl-carrier-protein]:NADP+ oxidoreductase (EC 1.1.1.100, 2.3.1.85, 2.3.1.86), encoded by FNED7-bin-9_CDS_1748 or FNED7-bin-9_CDS_2462 or FNED7-bin-9_CDS_2208.
- Acetyl-CoA + ACP <-> CoA + Acetyl-ACP in the cytosol. acetyl-CoA:[acyl-carrier-protein] S-acetyltransferase (EC 2.3.1.179, 2.3.1.180, 2.3.1.38), encoded by (FNED7-bin-9_CDS_1368 or FNED7-bin-9_CDS_2373) and (FNED7-bin-9_CDS_1366 or FNED7-bin-9_CDS_2375).
- H+ + Malonyl-acyl-carrierprotein- + Acetyl-ACP -> CO2 + Acetoacetyl-ACP + ACP in the cytosol. Acyl acyl carrier protein malonyl acyl carrier protein C acyltransferase decarboxylating (EC 2.3.1.179, 2.3.1.180, 2.3.1.41), encoded by ((FNED7-bin-9_CDS_2375 or FNED7-bin-9_CDS_1366) and (FNED7-bin-9_CDS_2373 or FNED7-bin-9_CDS_1368)) or FNED7-bin-9_CDS_1993.
- NADP + (R)-3-Hydroxybutanoyl-[acyl-carrier protein] <-> NADPH + H+ + Acetoacetyl-ACP in the cytosol. (3R)-3-Hydroxybutanoyl-[acyl-carrier protein]:NADP+ oxidoreductase (EC 1.1.1.100, 2.3.1.85, 2.3.1.86), encoded by FNED7-bin-9_CDS_1748 or FNED7-bin-9_CDS_2462 or FNED7-bin-9_CDS_2208.
- H+ + Hexanoyl-ACP + Malonyl-acyl-carrierprotein- -> CO2 + 3-oxooctanoyl-acp + ACP in the cytosol. hexanoyl acyl carrier protein malonyl acyl carrier protein C acyltransferase decarboxylating (EC 2.3.1.179, 2.3.1.180, 2.3.1.41), encoded by ((FNED7-bin-9_CDS_2375 or FNED7-bin-9_CDS_1366) and (FNED7-bin-9_CDS_1368 or FNED7-bin-9_CDS_2373)) or FNED7-bin-9_CDS_1993.
- NADP + (R)-3-Hydroxyoctanoyl-[acyl-carrier protein] <-> NADPH + H+ + 3-oxooctanoyl-acp in the cytosol. (3R)-3-Hydroxyoctanoyl-[acyl-carrier-protein]:NADP+ oxidoreductase (EC 1.1.1.100, 2.3.1.85, 2.3.1.86), encoded by FNED7-bin-9_CDS_2462 or FNED7-bin-9_CDS_1748 or FNED7-bin-9_CDS_2208.
- H+ + Decanoyl-ACP + Malonyl-acyl-carrierprotein- -> CO2 + 3-oxododecanoyl-acp + ACP in the cytosol. Decanoyl acyl carrier protein malonyl acyl carrier protein C acyltransferase decarboxylating (EC 2.3.1.179, 2.3.1.180, 2.3.1.41), encoded by ((FNED7-bin-9_CDS_2375 or FNED7-bin-9_CDS_1366) and (FNED7-bin-9_CDS_2373 or FNED7-bin-9_CDS_1368)) or FNED7-bin-9_CDS_1993.
- NADP + D-3-Hydroxydodecanoyl-[acp] <-> NADPH + H+ + 3-oxododecanoyl-acp in the cytosol. (3R)-3-Hydroxydodecanoyl-[acyl-carrier-protein]:NADP+ oxidoreductase (EC 1.1.1.100, 2.3.1.85, 2.3.1.86), encoded by FNED7-bin-9_CDS_1748 or FNED7-bin-9_CDS_2462 or FNED7-bin-9_CDS_2208.
- H+ + Myristoyl-ACP + Malonyl-acyl-carrierprotein- -> CO2 + 3-oxohexadecanoyl-acp + ACP in the cytosol. Tetradecanoyl acyl carrier protein malonyl acyl carrier protein C acyltransferase decarboxylating (EC 2.3.1.179, 2.3.1.180, 2.3.1.41), encoded by ((FNED7-bin-9_CDS_2375 or FNED7-bin-9_CDS_1366) and (FNED7-bin-9_CDS_1368 or FNED7-bin-9_CDS_2373)) or FNED7-bin-9_CDS_1993.
- NADP + R-3-hydroxypalmitoyl-acyl-carrierprotein- <-> NADPH + H+ + 3-oxohexadecanoyl-acp in the cytosol. (3R)-3-Hydroxypalmitoyl-[acyl-carrier-protein]:NADP+ oxidoreductase (EC 1.1.1.100, 2.3.1.85, 2.3.1.86), encoded by FNED7-bin-9_CDS_2208 or FNED7-bin-9_CDS_2462 or FNED7-bin-9_CDS_1748.
- H+ + Octanoyl-ACP + Malonyl-acyl-carrierprotein- -> CO2 + 3-oxodecanoyl-acp + ACP in the cytosol. Octanoyl acyl carrier protein malonyl acyl carrier protein C acyltransferase decarboxylating (EC 2.3.1.179, 2.3.1.180, 2.3.1.41), encoded by ((FNED7-bin-9_CDS_1366 or FNED7-bin-9_CDS_2375) and (FNED7-bin-9_CDS_1368 or FNED7-bin-9_CDS_2373)) or FNED7-bin-9_CDS_1993.
- NADP + (R)-3-Hydroxydecanoyl-[acyl-carrier protein] <-> NADPH + H+ + 3-oxodecanoyl-acp in the cytosol. (3R)-3-Hydroxydecanoyl-[acyl-carrier-protein]:NADP+ oxidoreductase (EC 1.1.1.100, 2.3.1.85, 2.3.1.86), encoded by FNED7-bin-9_CDS_2462 or FNED7-bin-9_CDS_1748 or FNED7-bin-9_CDS_2208.
- NADH + H+ + (2E)-Decenoyl-[acp] -> NAD + Decanoyl-ACP in the cytosol. Decanoyl acyl carrier protein malonyl CoA C acyltransferasedecarboxylating oxoacyl and enoyl reducing (EC 1.3.1.9, 2.3.1.86), encoded by FNED7-bin-9_CDS_2209.
- NADH + H+ + But-2-enoyl-[acyl-carrier protein] -> NAD + Butyryl-ACP in the cytosol. Butyryl acyl carrier protein malonyl CoA C acyltransferasedecarboxylating oxoacyl and enoyl reducing (EC 1.3.1.9, 2.3.1.86), encoded by FNED7-bin-9_CDS_2209.
- NADH + H+ + (2E)-Octadecenoyl-[acp] <-> NAD + Stearoyl-[acyl-carrier protein] in the cytosol. rxn07579 (EC 1.3.1.-, 1.3.1.9), encoded by FNED7-bin-9_CDS_2209.
- NADH + H+ + (2E)-Octenoyl-[acp] -> NAD + Octanoyl-ACP in the cytosol. Octanoyl acyl carrier protein malonyl CoA C acyltransferasedecarboxylating oxoacyl and enoyl reducing (EC 1.3.1.9, 2.3.1.86), encoded by FNED7-bin-9_CDS_2209.
- ATP + CoA + Palmitate -> PPi + AMP + H+ + Palmitoyl-CoA in the cytosol. Palmitate:CoA ligase (AMP-forming) (EC 6.2.1.3), encoded by FNED7-bin-9_CDS_1447 or FNED7-bin-9_CDS_2292.
- NADH + H+ + (2E)-Hexadecenoyl-[acp] -> NAD + hexadecanoyl-acp in the cytosol. Hexadecanoyl acyl carrier protein malonyl CoA C acyltransferasedecarboxylating oxoacyl and enoyl reducing (EC 1.3.1.9, 2.3.1.86), encoded by FNED7-bin-9_CDS_2209.
- NADH + H+ + (2E)-Tetradecenoyl-[acp] -> NAD + Myristoyl-ACP in the cytosol. Tetradecanoyl acyl carrier protein malonyl CoA C acyltransferasedecarboxylating oxoacyl and enoyl reducing (EC 1.3.1.9, 2.3.1.86), encoded by FNED7-bin-9_CDS_2209.
- NADH + H+ + (2E)-Hexenoyl-[acp] -> NAD + Hexanoyl-ACP in the cytosol. Hexanoyl acyl carrier protein malonyl CoA C acyltransferasedecarboxylating oxoacyl and enoyl reducing (EC 1.3.1.9, 2.3.1.86), encoded by FNED7-bin-9_CDS_2209.

Genes: FNED7-bin-9_CDS_1368, FNED7-bin-9_CDS_2373, FNED7-bin-9_CDS_2375, FNED7-bin-9_CDS_1366, FNED7-bin-9_CDS_1993, FNED7-bin-9_CDS_2209, FNED7-bin-9_CDS_1369, FNED7-bin-9_CDS_2372, FNED7-bin-9_CDS_2208, FNED7-bin-9_CDS_2462, FNED7-bin-9_CDS_1748, FNED7-bin-9_CDS_1447, FNED7-bin-9_CDS_2292